One subsystem of tarmodel019D (hongzhonglu/AlphaGEM), a genome-scale metabolic model of an organism or community that the file does not name: 6 reactions and 2 genes.
The model file names no subsystems; reactions are grouped by the subsystem or pathway that their identifiers have in BiGG, VMH, KEGG or MetaCyc, so a group may be only a fragment of its pathway.

reaction | equation | compartment | EC | gene rule | PMID
acyl-carrier-protein phosphodiesterase (actinorhodin) | acyl carrier protein (specific to actinorhodin PKS) + H2O => apoprotein [acyl carrier protein] (ACT) + H+ + Pantetheine 4'-phosphate | cytosol | 3.1.4.14 | 3_1756 | -
acyl-carrier-protein phosphodiesterase (redL) | acyl carrier protein (specific to RED(redL)) + H2O => apoprotein [acyl carrier protein] (RED - redL) + H+ + Pantetheine 4'-phosphate | cytosol | 3.1.4.14 | 3_1756 | -
acyl-carrier-protein phosphodiesterase (redN) | acyl carrier protein (specific to RED(redN)) + H2O => apoprotein [acyl carrier protein] (RED - redN) + H+ + Pantetheine 4'-phosphate | cytosol | 3.1.4.14 | 3_1756 | -
acyl-carrier-protein phosphodiesterase (redQ) | acyl carrier protein (specific to RED(redQ)) + H2O => apoprotein [acyl carrier protein] (RED - redQ) + H+ + Pantetheine 4'-phosphate | cytosol | 3.1.4.14 | 3_1756 | -
acyl-carrier protein synthase (calcium-dependent antibiotics) | apoprotein [acyl carrier protein] (CDA) + CoA => acyl carrier protein (specific to CDA) + H+ + Adenosine 3',5'-bisphosphate | cytosol | 2.7.8.7 | 2_898 | -
acyl-carrier-protein phosphodiesterase (calcium-dependent antibiotics) | acyl carrier protein (specific to CDA) + H2O => apoprotein [acyl carrier protein] (CDA) + H+ + Pantetheine 4'-phosphate | cytosol | 3.1.4.14 | 3_1756 | -

Subsystem: Pantothenate and CoA biosynthesis